A KEGG organism pathway
Organism: Brucella abortus bv. 2 86/8/59 (Prokaryotes > Bacteria > Alphaproteobacteria > Brucella)
Derived from the reference map by orthology, which does not show that the pathway is active here.

## Interactions and regulation (reference wiring, genes placed by orthology)
The complex of fliN + DK55_2124 [fliM] acts indirectly on the complex of motA + DK55_3051 [motB].
D-Ribose activates DK55_2232 [rbsB]/DK55_2233 [rbsB]/DK55_571 [rbsB].
Dipeptide activates DK55_1553 [dppA].

## Genes
DK55_2232: periplasmic binding domain protein [K10439]
DK55_2233: periplasmic binding domain protein [K10439]
DK55_571: periplasmic binding s and sugar binding domain of LacI family protein [K10439]
DK55_1553: bacterial extracellular solute-binding s, 5 Middle family protein [K12368]
DK55_2124: putative surface presentation of antigens (SPOA) protein [K02416]
fliN (DK55_2120): flagellar motor switch protein FliN [K02417]
motA (DK55_2125): flagellar motor stator protein MotA [K02556]
DK55_3051: membrane MotB of proton-channel complex MotA/MotB family protein [K02557]

Name of this pathway: Bacterial chemotaxis - Brucella abortus bv. 2 86/8/59
KEGG pathway babo02030
Class: Cellular Processes > Cell motility

Chemotaxis is the process by which cells sense chemical gradients in their environment and then move towards more favorable conditions. In chemotaxis, events at the receptors control autophosphorylation of the CheA histidine kinase, and the phosphohistidine is the substrate for the response regulator CheY, which catalyzes the transfer of the phosphoryl group to a conserved aspartate. The resulting CheY-P can interact with the switch mechanism in the motor. This interaction causes a change in behavior, such as in direction or speed of rotation of flagella.
